Cardiolipin Biosynthesis CL(16:0/16:0/a-21:0/22:0) (SMP0664018)

Organism: Rattus norvegicus
Category: Metabolite Pathway / Metabolic
Propagated by homology from SMP0223503

Summary:
Cardiolipin (CL) is an important component of the inner mitochondrial membrane where it constitutes about 20% of the total lipid composition. It is essential for the optimal function of numerous enzymes that are involved in mitochondrial energy metabolism (Wikipedia). Cardiolipin biosynthesis occurs mainly in the mitochondria, but there also exists an alternative synthesis route for CDP-diacylglycerol that takes place in the endoplasmic reticulum. This second route may supplement this pathway. All membrane-localized enzymes are coloured dark green in the image. First, dihydroxyacetone phosphate (or glycerone phosphate) from glycolysis is used by the cytosolic enzyme glycerol-3-phosphate dehydrogenase [NAD(+)] to synthesize sn-glycerol 3-phosphate. Second, the mitochondrial outer membrane enzyme glycerol-3-phosphate acyltransferase esterifies an acyl-group to the sn-1 position of sn-glycerol 3-phosphate to form 1-acyl-sn-glycerol 3-phosphate (lysophosphatidic acid or LPA). Third, the enzyme 1-acyl-sn-glycerol-3-phosphate acyltransferase converts LPA into phosphatidic acid (PA or 1,2-diacyl-sn-glycerol 3-phosphate) by esterifying an acyl-group to the sn-2 position of the glycerol backbone. PA is then transferred to the inner mitochondrial membrane to continue cardiolipin synthesis. Fourth, magnesium-dependent phosphatidate cytidylyltransferase catalyzes the conversion of PA into CDP-diacylglycerol. Fifth, CDP-diacylglycerol--glycerol-3-phosphate 3-phosphatidyltransferase synthesizes phosphatidylglycerophosphate (PGP). Sixth, phosphatidylglycerophosphatase and protein-tyrosine phosphatase dephosphorylates PGP to form phosphatidylglycerol (PG). Last, cardiolipin synthase catalyzes the synthesis of cardiolipin by transferring a phosphatidyl group from a second CDP-diacylglycerol to PG. It requires a divalent metal cation cofactor.

References:
PMID 15057822, PMID 22673903, PMID 15489334, PMID 15632090